EMBL GEMs Campylobacter hyointestinalis subsp lawsonii LMG 15993: Pentose phosphate pathway
Organism: Campylobacter hyointestinalis subsp lawsonii LMG 15993
6 reactions and 5 genes.
The model file names no subsystems; reactions are grouped by the subsystem or pathway that their identifiers have in BiGG, VMH, KEGG or MetaCyc, so a group may be only a fragment of its pathway.

1. Sedoheptulose 1,7-bisphosphate D-glyceraldehyde-3-phosphate-lyase, EC 4.1.2.13
   Sedoheptulose 1,7-bisphosphate <=> Dihydroxyacetone phosphate + D-Erythrose 4-phosphate  (cytosol)
   Genes: WP_063998444.1

2. Transaldolase, EC 2.2.1.2
   Glyceraldehyde 3-phosphate + Sedoheptulose 7-phosphate <=> D-Erythrose 4-phosphate + D-Fructose 6-phosphate  (cytosol)
   Genes: WP_063997663.1

3. Transketolase, EC 2.2.1.1
   D-Erythrose 4-phosphate + D-Xylulose 5-phosphate <=> D-Fructose 6-phosphate + Glyceraldehyde 3-phosphate  (cytosol)
   Genes: WP_063997523.1

4. Transketolase, EC 2.2.1.1
   Alpha-D-Ribose 5-phosphate + D-Xylulose 5-phosphate <=> Glyceraldehyde 3-phosphate + Sedoheptulose 7-phosphate  (cytosol)
   Genes: WP_063997523.1

5. Ribose-5-phosphate isomerase, EC 5.3.1.6
   Alpha-D-Ribose 5-phosphate <=> D-Ribulose 5-phosphate  (cytosol)
   Genes: WP_063997928.1

6. Ribulose 5-phosphate 3-epimerase, EC 5.1.3.1
   D-Ribulose 5-phosphate <=> D-Xylulose 5-phosphate  (cytosol)
   Genes: WP_034961274.1